One subsystem of EMBL GEMs Enterococcus faecalis V583, a genome-scale metabolic model of Enterococcus faecalis V583: 19 reactions and 12 genes.
The model file names no subsystems; reactions are grouped by the subsystem or pathway that their identifiers have in BiGG, VMH, KEGG or MetaCyc, so a group may be only a fragment of its pathway.

- Acetyl-CoA + L-Homoserine <-> CoA + O Acetyl L homoserine in the cytosol. Homoserine O trans acetylase (EC 2.3.1.31), no gene assigned.
- Hydrogen sulfide + O Acetyl L homoserine -> Acetate + H+ + L-Homocysteine in the cytosol. O acetylhomoserine  thiol  lyase (EC 2.5.1.49), encoded by NP_814082.1.
- 5-Methyltetrahydrofolate + L-Homocysteine -> H+ + L-Methionine + 5,6,7,8-Tetrahydrofolate in the cytosol. Methionine synthase (EC 2.1.1.13), encoded by NP_814184.1.
- ATP + H2O + L-Methionine -> S-Adenosyl-L-methionine + Phosphate + Diphosphate in the cytosol. Methionine adenosyltransferase (EC 2.5.1.6), encoded by NP_814529.1.
- S-Adenosyl-L-methionine + Cytosine <-> S-Adenosyl-L-homocysteine + H+ + 5-Methylcytosine in the cytosol. Cytosine 5 methyltransferase (EC 2.1.1.37), encoded by NP_815995.1.
- S-Adenosyl-L-homocysteine + H2O -> Adenine + S-Ribosyl-L-homocysteine in the cytosol. S-adenosylhomocysteine nucleosidase (EC 3.2.2.9), encoded by NP_814764.1 or NP_815635.1 or NP_816328.1.
- S-Ribosyl-L-homocysteine -> 4,5-dihydroxy-2,3-pentanedione + L-Homocysteine in the cytosol. S-ribosylhomocysteine cleavage enzyme (EC 4.4.1.21), encoded by NP_814911.1.
- 4,5-dihydroxy-2,3-pentanedione -> H2O + 4-hydroxy-5-methyl-3(2H)-furanone in the cytosol. 4,5-dihydroxy-2,3-pentanedione cyclization (spontaneous), spontaneous (no gene).
- H2O + L-Methionine -> 2-Oxobutanoate + Ammonium + Methanethiol in the cytosol. Methionine g lyase (EC 4.4.1.11), encoded by NP_816881.1.
- Hydrogen peroxide + L-Methionine -> H2O + L-Methionine Sulfoxide in the cytosol. Methionine oxidation (spontaneous), spontaneous (no gene).
- L-Methionine Sulfoxide + Reduced thioredoxin -> H2O + L-Methionine + Oxidized thioredoxin in the cytosol. L-methionine-S-oxide reductase (EC 1.8.4.14), encoded by NP_816768.1.
- Hydrogen peroxide + L-Methionine -> H2O + L-methionine-R-sulfoxide in the cytosol. Methionine oxidation 2 (spontaneous), spontaneous (no gene).
- L-methionine-R-sulfoxide + Reduced thioredoxin -> H2O + L-Methionine + Oxidized thioredoxin in the cytosol. L-methionine-R-sulfoxide reductase (EC 1.8.4.14), encoded by NP_816768.1.
- L-Cysteine + O Acetyl L homoserine -> Acetate + L-Cystathionine + H+ in the cytosol. Metb1 (EC 2.5.1.48), encoded by NP_814082.1 or NP_816881.1.
- L-Cystathionine + H2O -> L-Homocysteine + Ammonium + Pyruvate in the cytosol. Cystathionine b-lyase (EC 4.4.1.8), encoded by NP_813839.1 or NP_816514.1.
- L-Homoserine + Succinyl-CoA -> CoA + O-Succinyl-L-homoserine in the cytosol. Homoserine O-succinyltransferase (EC 2.3.1.46), no gene assigned.
- L-Cysteine + O-Succinyl-L-homoserine -> L-Cystathionine + H+ + Succinate in the cytosol. O-succinylhomoserine lyase (L-cysteine) (EC 2.5.1.48), encoded by NP_814082.1 or NP_816881.1.
- Hydrogen sulfide + O-Succinyl-L-homoserine -> H+ + L-Homocysteine + Succinate in the cytosol. O-succinylhomoserine lyase (H2S) (EC 2.5.1.48), encoded by NP_814082.1 or NP_816881.1.
- H2O + O-Succinyl-L-homoserine -> 2-Oxobutanoate + H+ + Ammonium + Succinate in the cytosol. O succinylhomoserine lyase  elimination   reversible (EC 4.2.99.9), encoded by NP_814082.1 or NP_816881.1.

Genes: NP_814764.1, NP_815635.1, NP_816328.1, NP_814082.1, NP_813839.1, NP_816514.1, NP_815995.1, NP_814529.1, NP_816881.1, NP_814184.1, NP_816768.1, NP_814911.1

Subsystem: Methionine Metabolism